One subsystem of Lactobacillus plantarum strain P31 (Tjmoutinho/Lactobacillus), a genome-scale metabolic model of Lactiplantibacillus plantarum: 21 reactions and 43 genes.
The model file names no subsystems; reactions are grouped by the subsystem or pathway that their identifiers have in BiGG, VMH, KEGG or MetaCyc, so a group may be only a fragment of its pathway.

- ATP + Oxaloacetate -> ADP + CO2 + Phosphoenolpyruvate in the cytosol. ATP:oxaloacetate carboxy-lyase (transphosphorylating;phosphoenolpyruvate-forming) (EC 4.1.1.49), encoded by 1590_._328_._peg_._387 or 1590_._328_._peg_._388.
- Oxaloacetate + ITP <-> CO2 + Phosphoenolpyruvate + IDP in the cytosol. ITP:oxaloacetate carboxy-lyase (adding ITP; phosphoenolpyruvate-forming) (EC 4.1.1.32), encoded by 1590_._328_._peg_._601.
- ATP + Pyruvate <-> ADP + Phosphoenolpyruvate + H+ in the cytosol. ATP:pyruvate 2-O-phosphotransferase (EC 2.7.1.40), encoded by 1590_._328_._peg_._2425.
- 2-Phospho-D-glycerate <-> H2O + Phosphoenolpyruvate in the cytosol. 2-phospho-D-glycerate hydro-lyase (phosphoenolpyruvate-forming) (EC 4.2.1.11), encoded by 1590_._328_._peg_._2236 or 1590_._328_._peg_._2405.
- H2O + Salicin-6P -> beta-D-Glucose 6-phosphate + Saligenin in the cytosol. Salicin 6-phosphate glucohydrolase (EC 3.2.1.86), encoded by (1590_._328_._peg_._1164 or 1590_._328_._peg_._1714 or 1590_._328_._peg_._1948 or 1590_._328_._peg_._2711 or 1590_._328_._peg_._2739 or 1590_._328_._peg_._2740 or 1590_._328_._peg_._308 or 1590_._328_._peg_._309 or 1590_._328_._peg_._312) or (1590_._328_._peg_._1164 or 1590_._328_._peg_._1714 or 1590_._328_._peg_._1948 or 1590_._328_._peg_._2711 or 1590_._328_._peg_._2739 or 1590_._328_._peg_._2740 or 1590_._328_._peg_._308 or 1590_._328_._peg_._309 or 1590_._328_._peg_._312).
- beta-D-Glucose 6-phosphate <-> D-fructose-6-phosphate in the cytosol. beta-D-Glucose 6-phosphate ketol-isomerase (EC 5.3.1.9), encoded by 1590_._328_._peg_._3014.
- ATP + beta-D-Glucose <-> ADP + H+ + beta-D-Glucose 6-phosphate in the cytosol. ATP:beta-D-glucose 6-phosphotransferase (EC 2.7.1.1, 2.7.1.2), encoded by 1590_._328_._peg_._564.
- D-glucose-6-phosphate <-> beta-D-Glucose 6-phosphate in the cytosol. alpha-D-Glucose 6-phosphate ketol-isomerase (EC 5.1.3.15, 5.3.1.9), encoded by 1590_._328_._peg_._3014.
- NAD + Phosphate + Glyceraldehyde3-phosphate <-> NADH + H+ + 1,3-Bisphospho-D-glycerate in the cytosol. D-Glyceraldehyde-3-phosphate:NAD+ oxidoreductase(phosphorylating) (EC 1.2.1.12, 1.2.1.59), encoded by 1590_._328_._peg_._2233.
- ATP + 3-Phosphoglycerate <-> ADP + 1,3-Bisphospho-D-glycerate in the cytosol. ATP:3-phospho-D-glycerate 1-phosphotransferase (EC 2.7.2.3), encoded by 1590_._328_._peg_._2234.
- Oxaloacetate + GTP -> CO2 + GDP + Phosphoenolpyruvate in the cytosol. GTP:oxaloacetate carboxy-lyase (adding GTP;phosphoenolpyruvate-forming) (EC 4.1.1.32), encoded by 1590_._328_._peg_._601.
- NAD + L-Lactate <-> NADH + Pyruvate + H+ in the cytosol. (S)-Lactate:NAD+ oxidoreductase (EC 1.1.1.27), encoded by (1590_._328_._peg_._1449 or 1590_._328_._peg_._1609 or 1590_._328_._peg_._2507 or 1590_._328_._peg_._2780 or 1590_._328_._peg_._2986) or (1590_._328_._peg_._1449 or 1590_._328_._peg_._1609 or 1590_._328_._peg_._2507 or 1590_._328_._peg_._2780 or 1590_._328_._peg_._2986).
- Pyruvate + TPP + H+ -> CO2 + 2-Hydroxyethyl-ThPP in the cytosol. pyruvate:thiamin diphosphate acetaldehydetransferase (decarboxylating) (EC 1.2.4.1, 2.2.1.6, 4.1.1.1), encoded by 1590_._328_._peg_._1526 or (1590_._328_._peg_._1046 and 1590_._328_._peg_._1047).
- Lipoamide + 2-Hydroxyethyl-ThPP <-> TPP + S-Acetyldihydrolipoamide in the cytosol. 2-(alpha-Hydroxyethyl)thiamine diphosphate:lipoamide (EC 1.2.4.1), encoded by 1590_._328_._peg_._1046 and 1590_._328_._peg_._1047.
- Acetyl-CoA + Dihydrolipoamide <-> CoA + S-Acetyldihydrolipoamide in the cytosol. acetyl-CoA:enzyme N6-(dihydrolipoyl)lysine S-acetyltransferase (EC 2.3.1.12), encoded by 1590_._328_._peg_._1045.
- Glyceraldehyde3-phosphate <-> Glycerone-phosphate in the cytosol. D-glyceraldehyde-3-phosphate aldose-ketose-isomerase (EC 5.3.1.1), encoded by 1590_._328_._peg_._2235.
- H2O + Arbutin-6P -> Quinol + beta-D-Glucose 6-phosphate in the cytosol. Arbutin 6-phosphate glucohydrolase (EC 3.2.1.86), encoded by (1590_._328_._peg_._1164 or 1590_._328_._peg_._1714 or 1590_._328_._peg_._1948 or 1590_._328_._peg_._2711 or 1590_._328_._peg_._2739 or 1590_._328_._peg_._2740 or 1590_._328_._peg_._308 or 1590_._328_._peg_._309 or 1590_._328_._peg_._312) or (1590_._328_._peg_._1164 or 1590_._328_._peg_._1714 or 1590_._328_._peg_._1948 or 1590_._328_._peg_._2711 or 1590_._328_._peg_._2739 or 1590_._328_._peg_._2740 or 1590_._328_._peg_._308 or 1590_._328_._peg_._309 or 1590_._328_._peg_._312).
- 2-Phospho-D-glycerate <-> 3-Phosphoglycerate in the cytosol. 2-Phospho-D-glycerate 2,3-phosphomutase (EC 5.4.2.1, 5.4.2.11, 5.4.2.12), encoded by 1590_._328_._peg_._1289 or 1590_._328_._peg_._1306 or 1590_._328_._peg_._2330.
- NAD + Ethanol <-> NADH + H+ + Acetaldehyde in the cytosol. Ethanol:NAD+ oxidoreductase (EC 1.1.1.1, 1.1.1.71), encoded by (1590_._328_._peg_._1200 or 1590_._328_._peg_._193 or 1590_._328_._peg_._2482 or 1590_._328_._peg_._2636 or 1590_._328_._peg_._643) or (1590_._328_._peg_._1200 or 1590_._328_._peg_._193 or 1590_._328_._peg_._2482 or 1590_._328_._peg_._2636 or 1590_._328_._peg_._643).
- Glucose-1-phosphate <-> D-glucose-6-phosphate in the cytosol. alpha-D-Glucose 1-phosphate 1,6-phosphomutase (EC 5.4.2.2, 5.4.2.5), encoded by 1590_._328_._peg_._2212 or (1590_._328_._peg_._112 or 1590_._328_._peg_._143).
- D-Glucose <-> beta-D-Glucose in the cytosol. D-glucose 1-epimerase (EC 5.1.3.3), encoded by 1590_._328_._peg_._1784 or 1590_._328_._peg_._330 or 1590_._328_._peg_._704.

Subsystem: Glycolysis / Gluconeogenesis